Clostridium difficile 630 (csbl/Jenior_CdifficileGENRE_2021), a genome-scale metabolic model of Clostridioides difficile 630: subsystems with one or two reactions
The model file names no subsystems; reactions are grouped by the subsystem or pathway that their identifiers have in BiGG, VMH, KEGG or MetaCyc, so a group may be only a fragment of its pathway.

Biosynthesis of siderophore group nonribosomal peptides
- H2O + Isochorismate → Pyruvate + 2,3-Dihydroxy-2,3-dihydrobenzoate in the cytosol. Isochorismate pyruvate-hydrolase (EC 3.3.2.1), encoded by 272563.8.peg.1498 or 272563.8.peg.3805.
- Isochorismate → Pyruvate + SALC in the cytosol. isochorismate pyruvate-lyase (salicylate-forming) (EC 4.2.99.21), encoded by 272563.8.peg.295.

thiocyanate degradation II
- H2O + 2 H+ + Thiocyanate ⇌ NH3 + Carbonyl sulfide in the cytosol. thiocyanate aminohydrolase (EC 3.5.5.8), encoded by 272563.8.peg.2189.

S-adenosyl-L-methionine cycle I
- S-Ribosylhomocysteine → Homocysteine + 4-5-dihydroxy-2-3-pentanedione in the cytosol. S-ribosylhomocysteine lyase (EC 4.4.1.21), encoded by 272563.8.peg.3770.

superpathway of purines degradation in plants
- H2O + H+ + Guanosine ⇌ NH3 + Xanthosine in the cytosol. Guanosine aminohydrolase (EC 3.5.4.15), encoded by 272563.8.peg.1630.

Ethylbenzene degradation
- H2O + 2-Hydroxy-6-oxo-octa-2,4-dienoate ⇌ H+ + Propionate + Oxopent-4-enoate in the cytosol. 2-Hydroxy-6-oxo-octa-2,4-dienoate acylhydrolase (EC 3.7.1.-), encoded by 272563.8.peg.3588.

(aminomethyl)phosphonate degradation
- H2O + PPi → 2 Phosphate + H+ in the cytosol. diphosphate phosphohydrolase (EC 3.6.1.1), encoded by 272563.8.peg.353.

pyruvate fermentation to opines
- H2O + NAD + beta-Alanopine ⇌ NADH + Pyruvate + H+ + beta-Alanine in the cytosol. N-(D-1-carboxyethyl)-beta-alanine:NAD+ oxidoreductase (beta-alanine-forming) (EC 1.5.1.26), encoded by 272563.8.peg.2946.

2-O-alpha-mannosyl-D-glycerate degradation
- H2O + 2(alpha-D-Mannosyl-6-phosphate)-D-glycerate ⇌ H+ + Glycerate + D-mannose-6-phosphate in the cytosol. 2-O-(6-phospho-alpha-D-mannosyl)-D-glycerate 6-phosphomannohydrolase (EC 3.2.1.170), encoded by 272563.8.peg.2693 or 272563.8.peg.3229.

Carbon fixation pathways in prokaryotes
- (3S)-Citryl-CoA ⇌ Acetyl-CoA + Oxaloacetate + H+ in the cytosol. (3S)-citryl-CoA oxaloacetate-lyase (acetyl-CoA-forming) (EC 4.1.3.34), encoded by 272563.8.peg.1519.

Sphingolipid metabolism
- H2O + Sphingomyelin ⇌ H+ + Ceramide + Phosphocholine in the cytosol. Sphingomyelin cholinephosphohydrolase (EC 3.1.4.12), encoded by 272563.8.peg.217 or 272563.8.peg.724 or 272563.8.peg.725.
- Neu5Ac + Cerebroside ⇌ H2O + GM4 in the cytosol. Acylneuraminyl hydrolase (EC 3.2.1.18), encoded by 272563.8.peg.409 or 272563.8.peg.856.

fructan biosynthesis
- 2 Sucrose ⇌ D-Glucose + 1F-beta-D-Fructosylsucrose in the cytosol. sucrose:sucrose 1'-beta-D-fructosyltransferase (EC 2.4.1.99), encoded by 272563.8.peg.3711.

citrate lyase activation
- ATP + Dephospho-CoA → Adenine + 2'-(5''-triphosphoribosyl)-3'-dephospho-CoA in the cytosol. ATP:3'-dephospho-CoA 5-triphosphoribosyltransferase (EC 2.4.2.52, 2.7.8.25), encoded by 272563.8.peg.3645.

Clavulanic acid biosynthesis
- L-Arginine + Glyceraldehyde3-phosphate ⇌ Phosphate + H+ + L-N2-(2-Carboxyethyl)arginine in the cytosol. rxn03762 (EC 2.5.1.66), encoded by 272563.8.peg.139.

acetyl-CoA fermentation to butanoate II
- NADP + 3-Hydroxybutanoyl-CoA ⇌ NADPH + 2 H+ + Acetoacetyl-CoA in the cytosol. (S)-3-Hydroxybutanoyl-CoA:NADP+ oxidoreductase (EC 1.1.1.157, 1.1.1.36), encoded by 272563.8.peg.1110.

Ether lipid metabolism
- CMP + 2 H+ + Plasmenylethanolamine ⇌ CDPethanolamine + 1-Alkenyl-2-acylglycerol in the cytosol. rxn07261 (EC 2.7.8.1), encoded by 272563.8.peg.2778.
- CDPethanolamine + 1-Alkyl-2-acylglycerol ⇌ CMP + 2 H+ + 1-Alkyl-2-acylglycerophosphoethanolamine in the cytosol. CDPethanolamine:1-alkyl-2-acylglycerol ethanolaminephosphotransferase (EC 2.7.8.1), encoded by 272563.8.peg.2778.

Lipoic acid metabolism
- ATP + Lipoate → PPi + Lipoyl-AMP in the cytosol. ATP:lipoate adenylyltransferase (EC 2.7.7.63), encoded by 272563.8.peg.1731 or 272563.8.peg.55 or 272563.8.peg.770.

succinoglycan biosynthesis
- UDP-galactose + Undecaprenylphosphate ⇌ UMP + alpha-D-Galactosyl-diphosphoundecaprenol in the cytosol. UDP galactose:undecaprenyl-phosphate galactose phosphotransferase (EC 2.7.8.6), encoded by 272563.8.peg.2910.

Indole alkaloid biosynthesis
- S-Adenosyl-L-methionine + 16-Methoxy-2,3-dihydro-3-hydroxytabersonine ⇌ S-Adenosyl-homocysteine + H+ + Deacetoxyvindoline in the cytosol. S-Adenosyl-L-methionine:16-methoxy-2,3-dihydro-3-hydroxytabersonine N-methyltransferase (EC 2.1.1.99), encoded by 272563.8.peg.1587.

DDT degradation
- H2O + 6-Oxo-2-hydroxy-7-(4'-chlorophenyl)-3,8,8-trichloroocta-2E,4E,7E- trienoate ⇌ H+ + 2-(4'-Chlorophenyl)-3,3-dichloropropenoate + 2-Hydroxy-3-chloropenta-2,4-dienoate in the cytosol. rxn06905 (EC 3.7.1.-), encoded by 272563.8.peg.3588.

superpathway of chorismate metabolism
- H2O + GTP → Formate + H+ + 7,8-Dihydroneopterin 3'-triphosphate in the cytosol. GTP 7,8-8,9-dihydrolase (EC 3.5.4.16), no gene assigned.

Chloroalkane and chloroalkene degradation
- NAD + trans-3-Chloro-2-propene-1-ol ⇌ NADH + H+ + 3-Chloroallyl aldehyde in the cytosol. trans-3-Chloro-2-propene-1-ol:NAD+ oxidoreductase (EC 1.1.1.1), encoded by 272563.8.peg.3111 or 272563.8.peg.3150 or 272563.8.peg.3249 or 272563.8.peg.354.
- NAD + cis-3-Chloro-2-propene-1-ol ⇌ NADH + H+ + cis-3-Chloroallyl aldehyde in the cytosol. cis-3-Chloro-2-propene-1-ol:NAD+ oxidoreductase (EC 1.1.1.1), encoded by 272563.8.peg.3111 or 272563.8.peg.3150 or 272563.8.peg.3249 or 272563.8.peg.354.

Ubiquinone and other terpenoid-quinone biosynthesis
- 2-Oxoglutarate + L-Tyrosine ⇌ L-Glutamate + p-hydroxyphenylpyruvate in the cytosol. L-Tyrosine:2-oxoglutarate aminotransferase (EC 2.6.1.1, 2.6.1.5, 2.6.1.57), no gene assigned.
- ATP + CoA + 4-Coumarate → PPi + AMP + H+ + 4-Coumaroyl-CoA in the cytosol. 4-Coumarate:CoA ligase (AMP-forming) (EC 6.2.1.12), no gene assigned.

Flavone and flavonol biosynthesis
- S-Adenosyl-L-methionine + Apigenin ⇌ S-Adenosyl-homocysteine + H+ + Acacetin in the cytosol. S-Adenosyl-L-methionine:5,7,4'-trihydroxyflavone 4'-O-methyltransferase (EC 2.1.1.75), encoded by 272563.8.peg.196.

rubber biosynthesis
- Isopentenyldiphosphate + Farnesyldiphosphate → PPi + H+ + trans,trans,cis-Geranylgeranyl diphosphate in the cytosol. Farnesyl diphosphate:Isopentenyl diphosphate farnesyl cistransferase (EC 2.5.1.-), encoded by 272563.8.peg.2248 or 272563.8.peg.2889.

sophoraflavanone G biosynthesis
- DMAPP + Leachianone G ⇌ PPi + H+ + Sophoraflavanone G in the cytosol. dimethylallyl-diphosphate:leachianone-G 2''-dimethylallyltransferase (EC 2.5.1.71), encoded by 272563.8.peg.2071.

Tropane, piperidine and pyridine alkaloid biosynthesis
- Acetyl-CoA + Pseudotropine ⇌ CoA + Acetylpseudotropine in the cytosol. acetyl-CoA:pseudotropine O-acetyltransferase (EC 2.3.1.186), encoded by 272563.8.peg.128.

galactitol degradation
- NAD + Galactitol 1-phosphate ⇌ NADH + L-Tagatose 6-phosphate in the cytosol. galactitol-1-phosphate:NAD+ oxidoreductase (EC 1.1.1.251), encoded by 272563.8.peg.2393 or 272563.8.peg.2440 or 272563.8.peg.2441 or 272563.8.peg.514.

Tryptophan metabolism
- H2O + NADP + 5-(2'-Formylethyl)-4,6-dihydroxypicolinate ⇌ NADPH + 2 H+ + 5-(2'-Carboxyethyl)-4,6-dihydroxypicolinate in the cytosol. rxn03366 (EC 1.2.1.-), encoded by 272563.8.peg.3377.
- H2O + NAD + 5-(2'-Formylethyl)-4,6-dihydroxypicolinate ⇌ NADH + 2 H+ + 5-(2'-Carboxyethyl)-4,6-dihydroxypicolinate in the cytosol. rxn03365 (EC 1.2.1.-), encoded by 272563.8.peg.3377.

superpathway of phospholipid biosynthesis II (plants)
- CTP + N-Methylethanolamine phosphate ⇌ PPi + CDP-N-methylethanolamine in the cytosol. CTP:N-methylethanolamine-phosphate cytidylyltransferase (EC 2.7.7.57), encoded by 272563.8.peg.56.

ATP biosynthesis
- ADP [cytosol] + Phosphate [cytosol] + 4 H+ [extracellular] → H2O [cytosol] + ATP [cytosol] + 3 H+ [cytosol]. F(1)-ATPase (EC 3.6.3.14, 7.1.2.2), no gene assigned.

adenosylcobalamin biosynthesis II (aerobic)
- S-Adenosyl-L-methionine + UroporphyrinogenIII ⇌ S-Adenosyl-homocysteine + H+ + Precorrin 1 in the cytosol. S-adenosyl-L-methionine:uroporphyrinogen-III C-methyltransferase (EC 2.1.1.107), encoded by 272563.8.peg.3583.
- S-Adenosyl-L-methionine + Precorrin 1 ⇌ S-Adenosyl-homocysteine + Precorrin 2 in the cytosol. S-adenosyl-L-methionine:precorrin-1 C-methyltransferase (EC 2.1.1.107), encoded by 272563.8.peg.3583.

D-Alanine metabolism
- L-Alanine ⇌ D-Alanine in the cytosol. alanine racemase (EC 5.1.1.1), no gene assigned.

Dioxin degradation
- H2O + 2-Hydroxy-6-oxo-(2'-aminophenyl)-hexa-2,4-dienoate ⇌ H+ + Anthranilate + Oxopent-4-enoate in the cytosol. 2-Hydroxy-6-oxo-(2'-aminophenyl)-hexa-2,4-dienoate benzoylhydrolase (EC 3.7.1.-, 3.7.1.13), encoded by 272563.8.peg.3588.

Caprolactam degradation
- H2O + O2 + Cyclohexanamine ⇌ NH3 + H2O2 + Cyclohexanone in the cytosol. Cyclohexylamine:oxygen oxidoreductase (deaminating) (EC 1.4.3.12), encoded by 272563.8.peg.2488.

Lipopolysaccharide biosynthesis
- CTP + KDO → PPi + H+ + CMP-KDO in the cytosol. CTP:3-deoxy-D-manno-octulosonate cytidylyltransferase (EC 2.7.7.38), encoded by 272563.8.peg.2247.

superpathway of methylglyoxal degradation
- D-Lactate + Ubiquinone-8 → Pyruvate + Ubiquinol-8 in the cytosol. D-lactate dehydrogenase (EC 1.1.-.-, 1.1.2.4, 1.1.5.-), encoded by 272563.8.peg.414.

aerobic respiration I (cytochrome c)
- NADH + H+ + Ubiquinone-8 → NAD + Ubiquinol-8 in the cytosol. dihydronicotinamide adenine dinucleotide-coenzyme Q reductase (EC 1.6.5.2, 1.6.5.3, 1.6.5.9), encoded by 272563.8.peg.1886 or 272563.8.peg.2663.

Xylene degradation
- H2O + 2-Hydroxy-6-oxo-7-methylocta-2,4-dienoate → Oxopent-4-enoate + Isobutyrate in the cytosol. 2-Hydroxy-6-oxo-7-methylocta-2,4-dienoate acylhydrolase (EC 3.7.1.-), encoded by 272563.8.peg.3588.
- Acetate + H+ + Oxopent-4-enoate ⇌ H2O + 2-Hydroxy-6-oxo-hept-2,4-dienoate in the cytosol. 2-hydroxymuconic semi-aldehyde (m-xylene) (EC 3.7.1.-), encoded by 272563.8.peg.3588.

acetoin degradation
- NAD + CoA + ACTN ⇌ NADH + Acetyl-CoA + H+ + Acetaldehyde in the cytosol. acetyl-CoA:acetoin O-acetyltransferase (EC 2.3.1.190), encoded by 272563.8.peg.45 and 272563.8.peg.46 and 272563.8.peg.47 and 272563.8.peg.48.

ophiobolin F biosynthesis
- Isopentenyldiphosphate + Geranylgeranyl diphosphate → PPi + H+ + pendp in the cytosol. geranylgeranyl-diphosphate:isopentenyl-diphosphate transtransferase (EC 2.5.1.81), encoded by 272563.8.peg.3425.

Synthesis and degradation of ketone bodies
- NAD + (R)-3-Hydroxybutanoate ⇌ NADH + H+ + Acetoacetate in the cytosol. (R)-3-Hydroxybutanoate:NAD+ oxidoreductase (EC 1.1.1.30), encoded by 272563.8.peg.2803.

Metabolism of xenobiotics by cytochrome P450
- NADH + H+ + Chloral hydrate ⇌ H2O + NAD + Trichloroethanol in the cytosol. Trichloroethanol:NAD+ oxidoreductase (EC 1.1.1.1), encoded by 272563.8.peg.3111 or 272563.8.peg.3150 or 272563.8.peg.3249 or 272563.8.peg.354.

Ascorbate and aldarate metabolism
- Phosphate + H+ + GDP-L-galactose ⇌ GDP + L-Galactose 1-phosphate in the cytosol. rxn07493 (EC 2.7.7.-, 2.7.7.69), encoded by 272563.8.peg.2588.

Glycosphingolipid biosynthesis - ganglio series
- CMP-N-acetylneuraminate + GM3 ⇌ CMP + H+ + GD3 in the cytosol. CMP-N-acetylneuraminate:alpha-N-acetylneuraminyl-2,3-beta-D-galactoside alpha-2,8-N-acetylneuraminyltransferase (EC 2.4.99.8), encoded by 272563.8.peg.1264.

Retinol metabolism
- NAD + Retinol ⇌ NADH + H+ + Retinal in the cytosol. Retinol:NAD+ oxidoreductase (EC 1.1.1.1, 1.1.1.105), encoded by 272563.8.peg.3111 or 272563.8.peg.3150 or 272563.8.peg.3249 or 272563.8.peg.354.

Zeatin biosynthesis
- ATP + DMAPP → PPi + H+ + Isopentenyl-ATP in the cytosol. 2-Isopentenyl-diphosphate:ATP delta2-isopentenyltransferase (EC 2.5.1.-, 2.5.1.112), encoded by 272563.8.peg.1522.
- ADP + DMAPP ⇌ PPi + H+ + Isopentenyl-ADP in the cytosol. 2-Isopentenyl-diphosphate:ADP delta2-isopentenyltransferase (EC 2.5.1.-, 2.5.1.112), encoded by 272563.8.peg.1522.

long-chain fatty acid activation
- ATP + CoA + ocdca → PPi + AMP + H+ + strcoa in the cytosol. acyl-coenzyme A ligase (EC 6.2.1.3), encoded by 272563.8.peg.3114.
- ATP + CoA + Myristic acid → PPi + AMP + H+ + Myristoyl-CoA in the cytosol. acyl-coenzyme A ligase (EC 6.2.1.3), encoded by 272563.8.peg.3114.

vicianin bioactivation
- Mandelonitrile + Vicianose ⇌ H2O + (R)-Vicianin in the cytosol. rxn02604 (EC 3.2.1.119), encoded by 272563.8.peg.1405 or 272563.8.peg.2631 or 272563.8.peg.3204 or 272563.8.peg.903.

L-lysine biosynthesis V
- NADPH + H+ + N2-Acetyl-L-aminoadipyl-delta-phosphate → NADP + Phosphate + N2-Acetyl-L-aminoadipate semialdehyde in the cytosol. rxn04658 (EC 1.2.1.-), encoded by 272563.8.peg.3377.

Sesquiterpenoid and triterpenoid biosynthesis
- Farnesyldiphosphate ⇌ PPi + H+ + alpha-Farnesene in the cytosol. (2E,6E)-farnesyl-diphosphate lyase [(3E,6E)-alpha-farnesene-forming] (EC 4.2.3.46), encoded by 272563.8.peg.1926.

Drug metabolism - other enzymes
- PRPP + 5-FU ⇌ PPi + 5-Fluorouridine monophosphate in the cytosol. 5-fluorouridine monophosphate:diphosphate phospho-alpha-D-ribosyl-transferase (EC 2.4.2.10), encoded by 272563.8.peg.238.
- H2O + H+ + 5'-Deoxy-5-fluorocytidine ⇌ NH3 + Doxifluridine in the cytosol. 5'-deoxy-5-fluorocytidine aminohydrolase (EC 3.5.4.5), encoded by 272563.8.peg.757.

sedoheptulose bisphosphate bypass
- ATP + Sedoheptulose7-phosphate → ADP + H+ + Sedoheptulose 1,7-bisphosphate in the cytosol. ATP:Sedoheptulose 7-phosphate 1-phosphotransferase (EC 2.7.1.11), encoded by 272563.8.peg.3558.

Polyketide sugar unit biosynthesis
- dTDP-4-amino-4,6-dideoxy-D-glucose ⇌ NH3 + dTDP-3-oxo-4,6-dideoxy-D-glucose in the cytosol. dTDP-4-amino-4,6-dideoxy-D-glucose ammonia-lyase(dTDP-3-oxo-4,6-dideoxy-D-glucose-forming) (EC 4.3.1.-), encoded by 272563.8.peg.570.

L-cysteine degradation III
- HCN + Mercaptopyruvate ⇌ Pyruvate + H+ + Thiocyanate in the cytosol. 3-mercaptopyruvate:cyanide sulfurtransferase (EC 2.8.1.2), encoded by 272563.8.peg.318.

Monoterpenoid biosynthesis
- H2O + Geranyldiphosphate ⇌ PPi + H+ + Linalool in the cytosol. geranyl-diphosphate diphosphate-lyase [(3R)-linalool-forming] (EC 4.2.3.26), encoded by 272563.8.peg.1211.

2'-deoxymugineic acid phytosiderophore biosynthesis
- 3 S-Adenosyl-L-methionine ⇌ 4 H+ + 3 5-Methylthioadenosine + Nicotianamine in the cytosol. S-adenosyl-L-methionine:S-adenosyl-L-methionine 3-amino-3-carboxypropyltransferase (EC 2.5.1.43), encoded by 272563.8.peg.1670.

NAD de novo biosynthesis IV (anaerobic)
- L-Aspartate + H+ + Fumarate ⇌ Succinate + Iminoaspartate in the cytosol. L-aspartate:fumarate oxidoreductase (deaminating) (EC 1.4.3.16), encoded by 272563.120.peg.2504.

L-alanine degradation II (to D-lactate)
- H2O + NAD + L-Glutamate ⇌ NADH + NH3 + 2-Oxoglutarate + H+ in the cytosol. Glutamate dehydrogenase (NAD) (EC 1.4.1.2, 1.4.1.3, 1.4.1.4), encoded by 272563.120.peg.195.

pyrimidine deoxyribonucleosides degradation
- Phosphate + Thymidine ⇌ Thymine + deoxyribose-1-phosphate in the cytosol. Thymidine-orthophosphate deoxyribosyltransferase (EC 2.4.2.4), encoded by 272563.8.peg.1284.

L-tyrosine degradation IV (to 4-methylphenol)
- 4-Hydroxyphenylacetate ⇌ CO2 + p-Cresol in the cytosol. 4-hydroxyphenylacetate carboxy-lyase (EC 4.1.1.83), encoded by 272563.120.peg.166 and 272563.120.peg.167.

L-isoleucine degradation I
- NAD + CoA + 3MOP ⇌ NADH + CO2 + 2-Methylbutyryl-CoA in the cytosol. (S)-3-methyl-2-oxopentanoate:NAD+ 2-oxidoreductase (CoA-methylbutanoylating) (EC 1.2.1.-, 1.2.1.25), no gene assigned.

trehalose biosynthesis I
- UDP-glucose + D-glucose-6-phosphate ⇌ UDP + Trehalose 6-phosphate in the cytosol. UDPglucose:D-glucose-6-phosphate 1-alpha-D-glucosyltransferase (EC 2.4.1.15), no gene assigned.

L-lysine biosynthesis I
- Pyruvate + L-Aspartate4-semialdehyde → 2 H2O + H+ + Dihydrodipicolinate in the cytosol. L-Aspartate-4-semialdehyde hydro-lyase (adding pyruvate and cyclizing) (EC 4.2.1.52), no gene assigned.

vancomycin resistance I
- H2O + Ala-Ala ⇌ 2 D-Alanine in the cytosol. D-Ala-D-Ala dipeptidase (EC 3.4.13.22, 3.4.17.14), no gene assigned.

poly(ribitol phosphate) wall teichoic acid biosynthesis I (B. subtilis)
- UDP-N-acetyl-D-mannosamine + Undecaprenyl diphospho N-acetyl-glucosamine ⇌ UDP + N-Acetyl-beta-D-mannosaminyl-1,4-N-acetyl-D- glucosaminyldiphosphoundecaprenol in the cytosol. UDP-N-acetyl-D-mannosamine:N-acetyl-beta-D-glucosaminyldiphosphoundecaprenol beta-1,4-N-acetylmannosaminyltransferase (EC 2.4.1.187), no gene assigned.

Toluene degradation
- H2O + NADP + p-Hydroxybenzaldehyde ⇌ NADPH + 2 H+ + 4-Hydroxybenzoate in the cytosol. 4-Hydroxybenzaldehyde:NADP+ oxidoreductase (EC 1.2.1.7), no gene assigned.

enterobacterial common antigen biosynthesis
- UDP-N-acetylglucosamine + Undecaprenylphosphate ⇌ UMP + Undecaprenyl diphospho N-acetyl-glucosamine in the cytosol. UDP-N-acetyl-D-glucosamine:undecaprenyl-phosphate N-acetyl-D-glucosamine phosphotransferase (EC 2.7.8.33), no gene assigned.